AGORA2 Escherichia coli KTE67: O-glycan degradation
Organism: Escherichia coli KTE67
5 reactions and 3 genes.

reaction | equation | compartment | EC | gene rule | PMID
GD1b synthase | CMP-N-acetyl-beta-neuraminate(2-) + ganglioside GM1 ⇌ CMP + GD1b + proton | cytosol | - | A1U7_RS16405 or WP_000347211.1 | -
GD2 synthase | N-Acetyl-D-galactosaminyl-1,4-beta-N-acetylneuraminyl-2,3-alpha-D- galactosyl-1,4-beta-D-glucosylceramide + CMP-N-acetyl-beta-neuraminate(2-) ⇌ CMP + GD2 + proton | cytosol | - | WP_000347211.1 or A1U7_RS16405 | -
GQ1 synthase | CMP-N-acetyl-beta-neuraminate(2-) + GT1a ⇌ CMP + GQ1 + proton | cytosol | - | A1U7_RS16405 or WP_000347211.1 | -
GT1b synthase | CMP-N-acetyl-beta-neuraminate(2-) + N-acetylneuraminosyl-D-galactosyl-N-acetyl-D-galactosaminyl-(N-acetylneuraminosyl)-D-galactosyl-D-glucosylceramide dianion ⇌ CMP + GT1b + proton | cytosol | - | A1U7_RS16405 or WP_000347211.1 | -
Sialidase, Cytosol (Neu2) | GT1b + Water → N-acetylneuraminate + GD1b | cytosol | - | WP_000871498.1 | -